Folate biosynthesis in Anaplasma marginale str. St. Maries
Subsystem of Anaplasma marginale str. St. Maries (ModelSEED/ProjectNotebooks), a genome-scale metabolic model of Anaplasma marginale str. St. Maries. It holds 11 reactions and 6 genes.
The model file names no subsystems; reactions are grouped by the subsystem or pathway that their identifiers have in BiGG, VMH, KEGG or MetaCyc, so a group may be only a fragment of its pathway.

1. GTP 7,8-8,9-dihydrolase (rxn00302), EC 3.5.4.16
   GTP + H2O => Formamidopyrimidine nucleoside triphosphate  (cytosol)
   Genes: peg_22

2. Formamidopyrimidine nucleoside triphosphate 7,8-8,9-dihydrolase (rxn03419), EC 3.5.4.16
   Formamidopyrimidine nucleoside triphosphate + H2O <=> 2,5-Diaminopyrimidine nucleoside triphosphate + H+ + Formate  (cytosol)
   Genes: peg_22

3. GTP 7,8-8,9-dihydrolase (rxn03421), EC 3.5.4.16
   2,5-Diaminopyrimidine nucleoside triphosphate <=> 2,5-Diamino-6-(5'-triphosphoryl-3',4'-trihydroxy-2'-oxopentyl)- amino-4-oxopyrimidine  (cytosol)
   Genes: peg_22

4. 2-Amino-4-hydroxy-6-(erythro-1,2,3-trihydroxypropyl) (rxn03174), EC 3.5.4.16
   2,5-Diamino-6-(5'-triphosphoryl-3',4'-trihydroxy-2'-oxopentyl)- amino-4-oxopyrimidine => 7,8-Dihydroneopterin 3'-triphosphate + H2O  (cytosol)
   Genes: peg_22

5. 2-Amino-4-hydroxy-6-(D-erythro-1,2,3-trihydroxypropyl)-7,8- (rxn02504), EC 4.1.2.25
   Dihydroneopterin <=> 6-hydroxymethyl dihydropterin + Glycolaldehyde  (cytosol)
   Genes: peg_59

6. ATP:2-amino-4-hydroxy-6-hydroxymethyl-7,8-dihydropteridine (rxn02503), EC 2.7.6.3
   6-hydroxymethyl dihydropterin + ATP <=> AMP + 2-Amino-4-hydroxy-6-hydroxymethyl-7-8-dihydropteridinediphosphate  (cytosol)
   Genes: peg_698

7. 2-Amino-4-hydroxy-6-hydroxymethyl-7,8-dihydropteridine- (rxn02201), EC 2.5.1.15
   ABEE + 2-Amino-4-hydroxy-6-hydroxymethyl-7-8-dihydropteridinediphosphate => Dihydropteroate + PPi  (cytosol)
   Genes: peg_669

8. 7,8-dihydropteroate:L-glutamate ligase (ADP-forming) (rxn01603), EC 6.3.2.12, 6.3.2.17
   Dihydropteroate + L-Glutamate + ATP => Phosphate + Dihydrofolate + H+ + ADP  (cytosol)
   Genes: peg_258

9. 2-Amino-4-hydroxy-6-hydroxymethyl-7,8-dihydropteridine:4- (rxn02200), EC 2.5.1.15
   ABEE + 6-hydroxymethyl dihydropterin <=> Dihydropteroate + H2O  (cytosol)
   Genes: peg_669

10. Tetrahydrofolate:L-glutamate gamma-ligase (ADP-forming) (rxn00689), EC 6.3.2.17
   Tetrahydrofolate + L-Glutamate + ATP => Phosphate + THF-L-glutamate + H+ + ADP  (cytosol)
   Genes: peg_258

11. NADPH:6,7-dihydropteridine oxidoreductase (rxn01314), EC 1.5.1.34
   NADPH + Dihydrobiopterin + H+ <=> NADP + Tetrahydrobiopterin  (cytosol)
   Genes: GAP

Genes: peg_22, peg_698, peg_59, peg_258, peg_669, GAP